Reactions with no subsystem in Borreliella valaisiana Tom4006
Subsystem of KBase model GCF_000739475.1, a genome-scale metabolic model of Borreliella valaisiana Tom4006. It holds 140 reactions and 113 genes.

1. FACOAL160(ISO), EC 6.2.1.3
   ATP + CoA + fa6 => PPi + AMP + fa6coa  (cytosol)
   Genes: P613_RS02945 and P613_RS00665

2. isohexadecanoyl-1-acylglycerol-3-phosphate O-acyltransferase, EC 2.3.1.51
   fa6coa + 1-isohexadecanoyl-sn-glycerol 3-phosphate => CoA + H+ + 1,2-diisohexadecanoyl-sn-glycerol 3-phosphate  (cytosol)
   Genes: P613_RS00180

3. isohexadecanoyl-phosphatidate cytidylyltransferase, EC 2.7.7.41
   CTP + 1,2-diisohexadecanoyl-sn-glycerol 3-phosphate <=> PPi + H+ + CDP-1,2-diisohexadecanoylglycerol  (cytosol)
   Genes: P613_RS00575

4. isohexadecanoyl-CDPdiacylglycerol:sn-glycerol-3-phosphate 3-phosphatidyltransferase, EC 2.7.8.5
   Glycerol-3-phosphate + CDP-1,2-diisohexadecanoylglycerol <=> CMP + Diisohexadecanoylphosphatidylglycerophosphate  (cytosol)
   Genes: P613_RS03615

5. DNA replication
   => DNA replication  (cytosol)
   Genes: P613_RS02155 and P613_RS04465 and P613_RS02305 and P613_RS02150 and P613_RS02250 and P613_RS04155 and P613_RS02875 and P613_RS02165 and P613_RS02735 and P613_RS00550 and P613_RS02160 and P613_RS00175 and P613_RS00170 and P613_RS03835 and P613_RS01685 and P613_RS00215 and P613_RS03565 and P613_RS00065

6. GramNegativeBiomass auto biomass
   35.5403 H2O + 40.1102 ATP + 0.00309647 NAD + 0.00309647 NADP + 0.00309647 CoA + 0.00309647 FAD + 0.00309647 Pyridoxal phosphate + 0.00309647 S-Adenosyl-L-methionine + 0.219088 L-Glutamate + 0.00309647 Heme + 0.00309647 Mn2+ + 0.50987 Glycine + 0.00309647 Zn2+ + 0.427934 L-Alanine + 0.135407 GTP + 0.285438 L-Lysine + 0.200831 L-Aspartate + 0.00309647 GSH + 0.00309647 Sulfate + 0.246697 L-Arginine + 0.0841036 CTP + 0.219088 L-Glutamine + 0.179456 L-Serine + 0.00309647 TPP + 0.00309647 Cu2+ + 0.127801 L-Methionine + 0.0908319 UTP + 0.00309647 Ca2+ + 0.0472019 L-Tryptophan + 0.154519 L-Phenylalanine + 0.120677 L-Tyrosine + 0.0761465 L-Cysteine + 0.00309647 Tetrahydrofolate + 0.00309647 Cl- + 0.375389 L-Leucine + 0.023075 dATP + 0.00309647 Putrescine + 0.0792636 L-Histidine + 0.184355 L-Proline + 0.200831 L-Asparagine + 0.00309647 Co2+ + 0.352233 L-Valine + 0.211073 L-Threonine + 0.00309647 Calomide + 0.00309647 10-Formyltetrahydrofolate + 0.00309647 K+ + 0.00309647 Riboflavin + 0.00897362 dGTP + 0.00309647 Mg + 0.00309647 Spermidine + 0.241799 L-Isoleucine + 0.00309647 5-Methyltetrahydrofolate + 0.00897362 dCTP + 0.023075 TTP + 0.00309647 Siroheme + 0.0250106 Bactoprenyl diphosphate + 0.00309647 Fe2+ + 0.00309647 fe3 + 0.00309647 ACP + 0.00309647 2-Demethylmenaquinone 8 + 0.0250106 core oligosaccharide lipid A + 0.00309647 Menaquinone 8 + 0.010648 phosphatidylethanolamine dioctadecanoyl + 0.010648 Phosphatidylglycerol dioctadecanoyl + 0.00309647 Ubiquinone-8 + 0.0250106 Peptidoglycan polymer (n subunits) + 0.010648 Diisoheptadecanoylphosphatidylethanolamine + 0.010648 Dianteisoheptadecanoylphosphatidylethanolamine + 0.010648 Diisoheptadecanoylphosphatidylglycerol + 0.010648 Dianteisoheptadecanoylphosphatidylglycerol + 0.010648 Stearoylcardiolipin (B. subtilis) + 0.010648 Isoheptadecanoylcardiolipin (B. subtilis) + 0.010648 Anteisoheptadecanoylcardiolipin (B. subtilis) + Protein biosynthesis + DNA replication + RNA transcription => 40 ADP + 39.9969 Phosphate + 0.484615 PPi + 40 H+ + 0.00309647 Dimethylbenzimidazole + 0.00309647 Cobinamide + Biomass + 0.00309647 apo-ACP + 0.0250106 Peptidoglycan polymer (n-1 subunits)  (cytosol)

7. Peptidoglycan subunit synthesis
   Undecaprenyl-diphospho-N-acetylmuramoyl--N-acetylglucosamine-L-ala-D-glu-meso-2-6-diaminopimeloyl-D-ala-D-ala + Peptidoglycan polymer (n-1 subunits) <=> Bactoprenyl diphosphate + Peptidoglycan polymer (n subunits)  (cytosol)
   Genes: P613_RS03670

8. aminopeptidase, EC 3.4.13.18
   H2O + gly-asp-L <=> Glycine + L-Aspartate  (cytosol)
   Genes: P613_RS00505 or P613_RS03020

9. Gly-Phe aminopeptidase, EC 3.4.11.2
   H2O + Gly-Phe <=> Glycine + L-Phenylalanine  (cytosol)
   Genes: P613_RS00505 or P613_RS03020

10. aminopeptidase, EC 3.4.13.18
   H2O + L-alanylglycine <=> Glycine + L-Alanine  (cytosol)
   Genes: P613_RS00505 or P613_RS03020

11. Gly-Try aminopeptidase, EC 3.4.11.2
   H2O + Gly-Tyr <=> Glycine + L-Tyrosine  (cytosol)
   Genes: P613_RS00505 or P613_RS03020

12. aminopeptidase, EC 3.4.13.18
   H2O + Gly-Gln <=> Glycine + L-Glutamine  (cytosol)
   Genes: P613_RS00505 or P613_RS03020

13. Gly-Cys aminopeptidase, EC 3.4.11.2
   H2O + Gly-Cys <=> Glycine + L-Cysteine  (cytosol)
   Genes: P613_RS00505 or P613_RS03020

14. methionyl aminopeptidase
   H2O + gly-glu-L <=> L-Glutamate + Glycine  (cytosol)
   Genes: P613_RS00505 or P613_RS03020

15. methionyl aminopeptidase
   H2O + ala-L-glu-L <=> L-Glutamate + L-Alanine  (cytosol)
   Genes: P613_RS00505 or P613_RS03020

16. methionyl aminopeptidase
   H2O + ala-L-Thr-L <=> L-Alanine + L-Threonine  (cytosol)
   Genes: P613_RS00505 or P613_RS03020

17. aminopeptidase, EC 3.4.13.18
   H2O + Ala-Gln <=> L-Alanine + L-Glutamine  (cytosol)
   Genes: P613_RS00505 or P613_RS03020

18. aminopeptidase, EC 3.4.13.18
   H2O + ala-L-asp-L <=> L-Alanine + L-Aspartate  (cytosol)
   Genes: P613_RS00505 or P613_RS03020

19. aminopeptidase, EC 3.4.13.18
   H2O + Ala-His <=> L-Alanine + L-Histidine  (cytosol)
   Genes: P613_RS00505 or P613_RS03020

20. methionyl aminopeptidase
   H2O + H+ + met-L-ala-L <=> L-Alanine + L-Methionine  (cytosol)
   Genes: P613_RS00505 or P613_RS03020

21. rxn00281, EC 2.3.1.-
   Acetyl-CoA + L-Alanine => CoA + 2-Amino-4-oxopentanoate  (cytosol)

22. aminopeptidase, EC 3.4.13.18
   H2O + Gly-Met <=> Glycine + L-Methionine  (cytosol)
   Genes: P613_RS00505 or P613_RS03020

23. Gly-Leu aminopeptidase, EC 3.4.11.2
   H2O + Gly-Leu <=> Glycine + L-Leucine  (cytosol)
   Genes: P613_RS00505 or P613_RS03020

24. methionyl aminopeptidase
   H2O + gly-asn-L <=> Glycine + L-Asparagine  (cytosol)
   Genes: P613_RS00505 or P613_RS03020

25. Threonine dehydrogenase
   NADH + Acetate + Glycine + 2 H+ => H2O + NAD + L-Threonine  (cytosol)

26. NAD kinase (dTTP), EC 2.7.1.23
   NAD + TTP <=> NADP + H+ + dTDP  (cytosol)
   Genes: P613_RS01535

27. methionyl aminopeptidase
   H2O + gly-pro-L => Glycine + L-Proline  (cytosol)
   Genes: P613_RS00505 or P613_RS03020

28. FACOAL150(anteiso), EC 6.2.1.3
   ATP + CoA + fa4 => PPi + AMP + fa4coa  (cytosol)
   Genes: P613_RS02945 and P613_RS00665

29. anteisopentadecanoyl-1-acylglycerol-3-phosphate O-acyltransferase, EC 2.3.1.51
   fa4coa + 1-anteisopentadecanoyl-sn-glycerol 3-phosphate => CoA + H+ + 1,2-dianteisopentadecanoyl-sn-glycerol 3-phosphate  (cytosol)
   Genes: P613_RS00180

30. anteisopentadecanoyl-phosphatidate cytidylyltransferase, EC 2.7.7.41
   CTP + 1,2-dianteisopentadecanoyl-sn-glycerol 3-phosphate <=> PPi + H+ + CDP-1,2-dianteisopentadecanoylglycerol  (cytosol)
   Genes: P613_RS00575

31. anteisopentadecanoyl-CDPdiacylglycerol:sn-glycerol-3-phosphate 3-phosphatidyltransferase, EC 2.7.8.5
   Glycerol-3-phosphate + CDP-1,2-dianteisopentadecanoylglycerol <=> CMP + Dianteisopentadecanoylphosphatidylglycerophosphate  (cytosol)
   Genes: P613_RS03615

32. stearoyl-1-acylglycerol-3-phosphate O-acyltransferase, EC 2.3.1.51
   H+ + strcoa + 1-octadecanoyl-sn-glycerol 3-phosphate => CoA + 1,2-dioctadecanoyl-sn-glycerol 3-phosphate  (cytosol)
   Genes: P613_RS00180

33. RNA transcription
   => RNA transcription  (cytosol)
   Genes: P613_RS03500 and P613_RS03570 and P613_RS03535 and P613_RS03705 and P613_RS02500 and P613_RS04020 and P613_RS01895 and P613_RS03530 and P613_RS01900 and P613_RS02180

34. aminopeptidase, EC 3.4.13.18
   H2O + Ala-Leu => L-Alanine + L-Leucine  (cytosol)
   Genes: P613_RS00505 or P613_RS03020

35. FACOAL170(anteiso), EC 6.2.1.3
   ATP + CoA + fa12 => PPi + AMP + fa12coa  (cytosol)
   Genes: P613_RS02945 and P613_RS00665

36. anteisoheptadecanoyl-1-acylglycerol-3-phosphate O-acyltransferase, EC 2.3.1.51
   fa12coa + 1-anteisoheptadecanoyl-sn-glycerol 3-phosphate => CoA + H+ + 1,2-dianteisoheptadecanoyl-sn-glycerol 3-phosphate  (cytosol)
   Genes: P613_RS00180

37. anteisoheptadecanoyl-phosphatidate cytidylyltransferase, EC 2.7.7.41
   CTP + 1,2-dianteisoheptadecanoyl-sn-glycerol 3-phosphate <=> PPi + H+ + CDP-1,2-dianteisoheptadecanoylglycerol  (cytosol)
   Genes: P613_RS00575

38. anteisoheptadecanoyl-CDPdiacylglycerol:sn-glycerol-3-phosphate 3-phosphatidyltransferase, EC 2.7.8.5
   Glycerol-3-phosphate + CDP-1,2-dianteisoheptadecanoylglycerol <=> CMP + Dianteisoheptadecanoylphosphatidylglycerophosphate  (cytosol)
   Genes: P613_RS03615

39. anteisoheptadecanoyl-Phosphatidylglycerophosphate phosphohydrolase, EC 3.1.3.27
   H2O + Dianteisoheptadecanoylphosphatidylglycerophosphate => Phosphate + H+ + Dianteisoheptadecanoylphosphatidylglycerol  (cytosol)

40. anteisoheptadecanoyl-cardiolipin synthase
   2 Dianteisoheptadecanoylphosphatidylglycerol => Glycerol + Anteisoheptadecanoylcardiolipin (B. subtilis)  (cytosol)

41. anteisoheptadecanoyl-CDPdiacylglycerol-serine O-phosphatidyltransferase, EC 2.7.8.8
   L-Serine + CDP-1,2-dianteisoheptadecanoylglycerol => CMP + 2 H+ + Dianteisoheptadecanoylphosphatidylserine  (cytosol)

42. anteisoheptadecanoyl-phosphatidylserine decarboxylase, EC 4.1.1.65
   2 H+ + Dianteisoheptadecanoylphosphatidylserine => CO2 + Dianteisoheptadecanoylphosphatidylethanolamine  (cytosol)

43. anteisoheptadecanoyl-glycerol-3-phosphate O-acyltransferase, EC 2.3.1.15
   Glycerol-3-phosphate + fa12coa => CoA + 1-anteisoheptadecanoyl-sn-glycerol 3-phosphate  (cytosol)

44. Protein biosynthesis
   => Protein biosynthesis  (cytosol)
   Genes: P613_RS02455 and P613_RS03905 and P613_RS01140 and P613_RS03695 and P613_RS02395 and P613_RS02490 and P613_RS02205 and P613_RS02415 and P613_RS02950 and P613_RS03520 and P613_RS01675 and P613_RS01670 and P613_RS02915 and P613_RS04180 and P613_RS01680 and P613_RS02405 and P613_RS02485 and P613_RS03610 and P613_RS01240 and P613_RS00305 and P613_RS02390 and P613_RS01910 and P613_RS02410 and P613_RS03065 and P613_RS00905 and P613_RS02470 and P613_RS02380 and P613_RS01805 and P613_RS01890 and P613_RS00655 and P613_RS01715 and P613_RS04040 and P613_RS00595 and P613_RS01075 and P613_RS02475 and P613_RS02975 and P613_RS02450 and P613_RS02425 and P613_RS03505 and P613_RS02400 and P613_RS02385 and P613_RS02435 and P613_RS03915 and P613_RS01660 and P613_RS00020 and P613_RS02465 and P613_RS03960 and P613_RS02430 and P613_RS00555 and P613_RS01120 and P613_RS02505 and P613_RS01905 and P613_RS00485 and P613_RS00900 and P613_RS02175 and P613_RS02550 and P613_RS01105 and P613_RS01815 and P613_RS01655 and P613_RS02555 and P613_RS01940 and P613_RS00540 and P613_RS00545 and P613_RS01885 and P613_RS03485 and P613_RS02495 and P613_RS01915 and P613_RS02420 and P613_RS01265 and P613_RS02440 and P613_RS02445 and P613_RS02460

45. rxn04132
   H2O + 5-Hydroxyisourate => CO2 + H+ + (R)-Allantoin  (cytosol)
   KEGG R06063

46. D-mannose-6-phosphate aldose-ketose-isomerase, EC 5.3.1.8
   D-mannose-6-phosphate <=> D-fructose-6-phosphate  (cytosol)
   Genes: P613_RS02000
   KEGG R00772

47. diphosphate:D-fructose-6-phosphate 1-phosphotransferase, EC 2.7.1.90
   PPi + D-fructose-6-phosphate <=> Phosphate + H+ + D-fructose-1,6-bisphosphate  (cytosol)
   Genes: P613_RS03645
   KEGG R00764

48. D-glucose-6-phosphate aldose-ketose-isomerase, EC 5.3.1.9
   D-glucose-6-phosphate <=> D-fructose-6-phosphate  (cytosol)
   Genes: P613_RS03660
   KEGG R00771

49. FACOAL140(ISO), EC 6.2.1.3
   ATP + CoA + fa1 => PPi + AMP + fa1coa  (cytosol)
   Genes: P613_RS02945 and P613_RS00665

50. isotetradecanoyl-1-acylglycerol-3-phosphate O-acyltransferase, EC 2.3.1.51
   fa1coa + 1-isotetradecanoyl-sn-glycerol 3-phosphate => CoA + H+ + 1,2-diisotetradecanoyl-sn-glycerol 3-phosphate  (cytosol)
   Genes: P613_RS00180

51. isotetradecanoyl-phosphatidate cytidylyltransferase, EC 2.7.7.41
   CTP + 1,2-diisotetradecanoyl-sn-glycerol 3-phosphate <=> PPi + H+ + CDP-1,2-diisotetradecanoylglycerol  (cytosol)
   Genes: P613_RS00575

52. isotetradecanoyl-CDPdiacylglycerol:sn-glycerol-3-phosphate 3-phosphatidyltransferase, EC 2.7.8.5
   Glycerol-3-phosphate + CDP-1,2-diisotetradecanoylglycerol <=> CMP + Diisotetradecanoylphosphatidylglycerophosphate  (cytosol)
   Genes: P613_RS03615

53. FACOAL170(ISO), EC 6.2.1.3
   ATP + CoA + fa11 => PPi + AMP + fa11coa  (cytosol)
   Genes: P613_RS02945 and P613_RS00665

54. isoheptadecanoyl-1-acylglycerol-3-phosphate O-acyltransferase, EC 2.3.1.51
   fa11coa + 1-isoheptadecanoyl-sn-glycerol 3-phosphate => CoA + H+ + 1,2-diisoheptadecanoyl-sn-glycerol 3-phosphate  (cytosol)
   Genes: P613_RS00180

55. isoheptadecanoyl-phosphatidate cytidylyltransferase, EC 2.7.7.41
   CTP + 1,2-diisoheptadecanoyl-sn-glycerol 3-phosphate <=> PPi + H+ + CDP-1,2-diisoheptadecanoylglycerol  (cytosol)
   Genes: P613_RS00575

56. isoheptadecanoyl-CDPdiacylglycerol:sn-glycerol-3-phosphate 3-phosphatidyltransferase, EC 2.7.8.5
   Glycerol-3-phosphate + CDP-1,2-diisoheptadecanoylglycerol <=> CMP + Diisoheptadecanoylphosphatidylglycerophosphate  (cytosol)
   Genes: P613_RS03615

57. isoheptadecanoyl-Phosphatidylglycerophosphate phosphohydrolase, EC 3.1.3.27
   H2O + Diisoheptadecanoylphosphatidylglycerophosphate => Phosphate + H+ + Diisoheptadecanoylphosphatidylglycerol  (cytosol)

58. isoheptadecanoyl-cardiolipin synthase
   2 Diisoheptadecanoylphosphatidylglycerol => Glycerol + Isoheptadecanoylcardiolipin (B. subtilis)  (cytosol)

59. isoheptadecanoyl-CDPdiacylglycerol-serine O-phosphatidyltransferase, EC 2.7.8.8
   L-Serine + CDP-1,2-diisoheptadecanoylglycerol => CMP + 2 H+ + Diisoheptadecanoylphosphatidylserine  (cytosol)

60. isoheptadecanoyl-phosphatidylserine decarboxylase, EC 4.1.1.65
   2 H+ + Diisoheptadecanoylphosphatidylserine => CO2 + Diisoheptadecanoylphosphatidylethanolamine  (cytosol)

61. isoheptadecanoyl-glycerol-3-phosphate O-acyltransferase, EC 2.3.1.15
   Glycerol-3-phosphate + fa11coa => CoA + 1-isoheptadecanoyl-sn-glycerol 3-phosphate  (cytosol)

62. FACOAL150(ISO), EC 6.2.1.3
   ATP + CoA + fa3 => PPi + AMP + fa3coa  (cytosol)
   Genes: P613_RS02945 and P613_RS00665

63. isopentadecanoyl-1-acylglycerol-3-phosphate O-acyltransferase, EC 2.3.1.51
   fa3coa + 1-isopentadecanoyl-sn-glycerol 3-phosphate => CoA + H+ + 1,2-diisopentadecanoyl-sn-glycerol 3-phosphate  (cytosol)
   Genes: P613_RS00180

64. isopentadecanoyl-phosphatidate cytidylyltransferase, EC 2.7.7.41
   CTP + 1,2-diisopentadecanoyl-sn-glycerol 3-phosphate <=> PPi + H+ + CDP-1,2-diisopentadecanoylglycerol  (cytosol)
   Genes: P613_RS00575

65. isopentadecanoyl-CDPdiacylglycerol:sn-glycerol-3-phosphate 3-phosphatidyltransferase, EC 2.7.8.5
   Glycerol-3-phosphate + CDP-1,2-diisopentadecanoylglycerol <=> CMP + Diisopentadecanoylphosphatidylglycerophosphate  (cytosol)
   Genes: P613_RS03615

66. myristoyl-1-acylglycerol-3-phosphate O-acyltransferase, EC 2.3.1.51
   H+ + Myristoyl-CoA + 1-tetradecanoyl-sn-glycerol 3-phosphate => CoA + 1,2-ditetradecanoyl-sn-glycerol 3-phosphate  (cytosol)
   Genes: P613_RS00180

67. rxn04133
   H2O + 5-Hydroxyisourate => CO2 + H+ + Allantoin  (cytosol)
   KEGG R06064

68. hydrogen peroxide reductase (thioredoxin), EC 1.11.1.-
   H2O2 + trdrd => 2 H2O + trdox  (cytosol)
   Genes: P613_RS00290

69. palmitoyl-1-acylglycerol-3-phosphate O-acyltransferase, EC 2.3.1.51
   Palmitoyl-CoA + 1-hexadecanoyl-sn-glycerol 3-phosphate => CoA + 1,2-dihexadecanoyl-sn-glycerol 3-phosphate  (cytosol)
   Genes: P613_RS00180

70. Adenosine 3',5'-bisphosphate 3'-phosphohydrolase, EC 3.1.3.7
   H2O + Adenosine 3-5-bisphosphate => Phosphate + AMP  (cytosol)
   KEGG R00188

71. 2-octaprenyl-6-methoxyphenol hydroxylase
   O2 + 2-Octaprenyl-6-methoxyphenol => H2O + 2-Octaprenyl-6-methoxy-1,4-benzoquinone  (cytosol)

72. 2-octaprenylphenol hydroxylase
   O2 + 2 2-Octaprenylphenol => 2 2-Octaprenyl-6-hydroxyphenol  (cytosol)

73. 4-hydroxy-benzyl-alcohol dehydrogenase
   NAD + 4-Hydroxy-benzylalcohol => NADH + H+ + p-Hydroxybenzaldehyde  (cytosol)

74. Spermidine dehydrogenase
   4-Aminobutanal + 1,3-Propanediamine + FADH2 => H2O + FAD + H+ + Spermidine  (cytosol)

75. 2-Deoxyuridine,2-oxoglutarate:oxygen oxidoreductase (2'-hydroxylating), EC 1.14.11.3
   CO2 + Succinate + Uridine => O2 + 2-Oxoglutarate + Deoxyuridine  (cytosol)
   KEGG R01879

76. menaquinone biosynthesis protein-related, EC 2.5.1.64, 4.1.1.71, 4.1.3.-
   2-Oxoglutarate + H+ + Isochorismate => CO2 + Pyruvate + SHCHC  (cytosol)

77. 3-deoxy-D-manno-octulosonate D-arabinose-lyase (pyruvate-forming), EC 4.1.2.23
   Pyruvate + D-Arabinose => KDO  (cytosol)
   KEGG R01576

78. L-Arginine,NADPH:oxygen oxidoreductase (nitric-oxide-forming), EC 1.14.13.39
   2 H2O + NADP + H+ + 2 Citrulline + 2 NO => NADPH + 3 O2 + 2 L-Arginine  (cytosol)

79. stearoyl-cardiolipin synthase
   2 Phosphatidylglycerol dioctadecanoyl => Glycerol + Stearoylcardiolipin (B. subtilis)  (cytosol)

80. 2-Aminobenzoate carboxy-lyase, EC 4.1.1.24
   H+ + Anthranilate => CO2 + Aniline  (cytosol)
   KEGG R00990

81. 4-Aminobenzoate carboxy-lyase, EC 4.1.1.24
   CO2 + Aniline => H+ + ABEE  (cytosol)
   KEGG R01860

82. L-aspartate:NADP+ oxidoreductase (deaminating), EC 1.4.1.21
   NADPH + NH3 + Oxaloacetate + H+ => H2O + NADP + L-Aspartate  (cytosol)
   KEGG R07165

83. rxn12008, EC 2.5.1.-
   Isopentenyldiphosphate + all-trans-Heptaprenyl diphosphate => PPi + H+ + Farnesylfarnesylgeraniol  (cytosol)
   KEGG R05611

84. Allantoin amidohydrolase, EC 3.5.2.5
   Allantoate => H2O + Allantoin  (cytosol)
   KEGG R02424

85. rxn00050, EC 1.14.13.-
   2 Hydantoin-propionate => O2 + 2 H+ + 2 4-Imidazolone-5-propanoate  (cytosol)

86. Nitrogen:(NAD) oxidoreductase (N2O-forming), EC 1.7.99.6
   H2O + NAD + N2 => NADH + H+ + Nitrous oxide  (cytosol)

87. 4-methyl-hexanoyl-ACP:malonyl-[acyl-carrier-protein] C-acyltransferase (decarboxylating), EC 2.3.1.0
   Malonyl-acyl-carrierprotein- + 4-methyl-hexanoyl-ACP => CO2 + ACP + 6-methyl-3-oxo-octanoyl-ACP  (cytosol)

88. 3-methylbutanoyl-CoA:[acyl-carrier-protein] transferase, EC 2.3.1.0
   Isovaleryl-CoA + ACP => CoA + H+ + isovaleryl-ACP  (cytosol)

89. 3-methylbutanoyl-ACP:malonyl-[acyl-carrier-protein] C-acyltransferase (decarboxylating), EC 2.3.1.0
   Malonyl-acyl-carrierprotein- + isovaleryl-ACP => CO2 + ACP + 5-methyl-3-oxo-hexanoyl-ACP  (cytosol)

90. 2-methylbutanoyl-CoA:[acyl-carrier-protein] transferase, EC 2.3.1.0
   2-Methylbutyryl-CoA + ACP => CoA + H+ + 2-methylbutyryl-ACP  (cytosol)

91. 4-methyl-3-oxo-hexanoyl-ACP:malonyl-[acyl-carrier-protein] C-acyltransferase (decarboxylating), EC 2.3.1.0
   Malonyl-acyl-carrierprotein- + 2-methylbutyryl-ACP => CO2 + ACP + 4-methyl-3-oxo-hexanoyl-ACP  (cytosol)

92. 4-methyl-3-oxo-hexanoyl-ACP:NADP+ oxidoreductase, EC 1.1.1.0
   NADPH + H+ + 4-methyl-3-oxo-hexanoyl-ACP => NADP + 4-methyl-3-hydroxy-hexanoyl-ACP  (cytosol)

93. 4-methyl-3-hydroxy-hexanoyl-ACP hydro-lyase, EC 4.2.1.0
   4-methyl-3-hydroxy-hexanoyl-ACP => H2O + 4-methyl-trans-hex-2-enoyl-ACP  (cytosol)

94. 4-methyl-trans-hex-2-enoyl-ACP:NADP+ oxidoreductase (A-specific), EC 1.3.1.0
   NADPH + H+ + 4-methyl-trans-hex-2-enoyl-ACP => NADP + 4-methyl-hexanoyl-ACP  (cytosol)

95. 5-methyl-3-oxo-hexanoyl-ACP:NADP+ oxidoreductase, EC 1.1.1.0
   NADPH + H+ + 5-methyl-3-oxo-hexanoyl-ACP => NADP + 5-methyl-3-hydroxy-hexanoyl-ACP  (cytosol)

96. 5-methyl-3-hydroxy-hexanoyl-ACP hydro-lyase, EC 4.2.1.0
   5-methyl-3-hydroxy-hexanoyl-ACP => H2O + 5-methyl-trans-hex-2-enoyl-ACP  (cytosol)

97. 5-methyl-trans-hex-2-enoyl-ACP:NADP+ oxidoreductase (A-specific), EC 1.3.1.0
   NADPH + H+ + 5-methyl-trans-hex-2-enoyl-ACP => NADP + 5-methyl-hexanoyl-ACP  (cytosol)

98. 5-methyl-hexanoyl-ACP:malonyl-[acyl-carrier-protein] C-acyltransferase (decarboxylating), EC 2.3.1.0
   Malonyl-acyl-carrierprotein- + 5-methyl-hexanoyl-ACP => CO2 + ACP + 7-methyl-3-oxo-octanoyl-ACP  (cytosol)

99. 7-methyl-3-oxo-octanoyl-ACP:NADP+ oxidoreductase, EC 1.1.1.0
   NADPH + H+ + 7-methyl-3-oxo-octanoyl-ACP => NADP + 7-methyl-3-hydroxy-octanoyl-ACP  (cytosol)

100. 7-methyl-3-hydroxy-octanoyl-ACP hydro-lyase, EC 4.2.1.0
   7-methyl-3-hydroxy-octanoyl-ACP => H2O + 7-methyl-trans-oct-2-enoyl-ACP  (cytosol)

101. 7-methyl-trans-oct-2-enoyl-ACP:NADP+ oxidoreductase (A-specific), EC 1.3.1.0
   NADPH + H+ + 7-methyl-trans-oct-2-enoyl-ACP => NADP + 7-methyl-octanoyl-ACP  (cytosol)

102. 7-methyl-octanoyl-ACP:malonyl-[acyl-carrier-protein] C-acyltransferase (decarboxylating), EC 2.3.1.0
   Malonyl-acyl-carrierprotein- + 7-methyl-octanoyl-ACP => CO2 + ACP + 9-methyl-3-oxo-decanoyl-ACP  (cytosol)

103. 9-methyl-3-oxo-decanoyl-ACP:NADP+ oxidoreductase, EC 1.1.1.0
   NADPH + H+ + 9-methyl-3-oxo-decanoyl-ACP => NADP + 9-methyl-3-hydroxy-decanoyl-ACP  (cytosol)

104. 9-methyl-3-hydroxy-decanoyl-ACP hydro-lyase, EC 4.2.1.0
   9-methyl-3-hydroxy-decanoyl-ACP => H2O + 9-methyl-trans-dec-2-enoyl-ACP  (cytosol)

105. 9-methyl-trans-dec-2-enoyl-ACP:NADP+ oxidoreductase (A-specific), EC 1.3.1.0
   NADPH + H+ + 9-methyl-trans-dec-2-enoyl-ACP => NADP + 9-methyl-decanoyl-ACP  (cytosol)

106. 9-methyl-decanoyl-ACP:malonyl-[acyl-carrier-protein] C-acyltransferase (decarboxylating), EC 2.3.1.0
   Malonyl-acyl-carrierprotein- + 9-methyl-decanoyl-ACP => CO2 + ACP + 11-methyl-3-oxo-dodecanoyl-ACP  (cytosol)

107. 11-methyl-3-oxo-dodecanoyl-ACP:NADP+ oxidoreductase, EC 1.1.1.0
   NADPH + H+ + 11-methyl-3-oxo-dodecanoyl-ACP => NADP + 11-methyl-3-hydroxy-dodecanoyl-ACP  (cytosol)

108. 11-methyl-3-hydroxy-dodecanoyl-ACP hydro-lyase, EC 4.2.1.0
   11-methyl-3-hydroxy-dodecanoyl-ACP => H2O + 11-methyl-trans-dodec-2-enoyl-ACP  (cytosol)

109. 11-methyl-trans-dodec-2-enoyl-ACP:NADP+ oxidoreductase (A-specific), EC 1.3.1.0
   NADPH + H+ + 11-methyl-trans-dodec-2-enoyl-ACP => NADP + 11-methyl-dodecanoyl-ACP  (cytosol)

110. 11-methyl-dodecanoyl-ACP:malonyl-[acyl-carrier-protein] C-acyltransferase (decarboxylating), EC 2.3.1.0
   Malonyl-acyl-carrierprotein- + 11-methyl-dodecanoyl-ACP => CO2 + ACP + 13-methyl-3-oxo-tetra-decanoyl-ACP  (cytosol)

111. 13-methyl-3-oxo-tetra-decanoyl-ACP:NADP+ oxidoreductase, EC 1.1.1.0
   NADPH + H+ + 13-methyl-3-oxo-tetra-decanoyl-ACP => NADP + 13-methyl-3-hydroxy-tetra-decanoyl-ACP  (cytosol)

112. 13-methyl-3-hydroxy-tetra-decanoyl-ACP hydro-lyase, EC 4.2.1.0
   13-methyl-3-hydroxy-tetra-decanoyl-ACP => H2O + 13-methyl-trans-tetra-dec-2-enoyl-ACP  (cytosol)

113. 13-methyl-trans-tetra-dec-2-enoyl-ACP:NADP+ oxidoreductase (A-specific), EC 1.3.1.0
   NADPH + H+ + 13-methyl-trans-tetra-dec-2-enoyl-ACP => NADP + 13-methyl-tetra-decanoyl-ACP  (cytosol)

114. 13-methyl-tetra-decanoyl-ACP:malonyl-[acyl-carrier-protein] C-acyltransferase (decarboxylating), EC 2.3.1.0
   Malonyl-acyl-carrierprotein- + 13-methyl-tetra-decanoyl-ACP => CO2 + ACP + 15-methyl-3-oxo-hexa-decanoyl-ACP  (cytosol)

115. 15-methyl-3-oxo-hexa-decanoyl-ACP:NADP+ oxidoreductase, EC 1.1.1.0
   NADPH + H+ + 15-methyl-3-oxo-hexa-decanoyl-ACP => NADP + 15-methyl-3-hydroxy-hexa-decanoyl-ACP  (cytosol)

116. 15-methyl-3-hydroxy-hexa-decanoyl-ACP hydro-lyase, EC 4.2.1.0
   15-methyl-3-hydroxy-hexa-decanoyl-ACP => H2O + 15-methyl-trans-hexa-dec-2-enoyl-ACP  (cytosol)

117. 15-methyl-trans-hexa-dec-2-enoyl-ACP:NADP+ oxidoreductase (A-specific), EC 1.3.1.0
   NADPH + H+ + 15-methyl-trans-hexa-dec-2-enoyl-ACP => NADP + 15-methyl-hexa-decanoyl-ACP  (cytosol)

118. 15-methyl-hexa-decanoyl-ACP:[acyl-carrier-protein] transferase, EC 2.3.1.0
   CoA + 2 H+ + 15-methyl-hexa-decanoyl-ACP => fa11coa + ACP  (cytosol)

119. 6-methyl-3-oxo-octanoyl-ACP:NADP+ oxidoreductase, EC 1.1.1.0
   NADPH + H+ + 6-methyl-3-oxo-octanoyl-ACP => NADP + 6-methyl-3-hydroxy-octanoyl-ACP  (cytosol)

120. 6-methyl-3-hydroxy-octanoyl-ACP hydro-lyase, EC 4.2.1.0
   6-methyl-3-hydroxy-octanoyl-ACP => H2O + 6-methyl-trans-oct-2-enoyl-ACP  (cytosol)

121. 6-methyl-trans-oct-2-enoyl-ACP:NADP+ oxidoreductase (A-specific), EC 1.3.1.0
   NADPH + H+ + 6-methyl-trans-oct-2-enoyl-ACP => NADP + 6-methyl-octanoyl-ACP  (cytosol)

122. 6-methyl-octanoyl-ACP:malonyl-[acyl-carrier-protein] C-acyltransferase (decarboxylating), EC 2.3.1.0
   Malonyl-acyl-carrierprotein- + 6-methyl-octanoyl-ACP => CO2 + ACP + 8-methyl-3-oxo-decanoyl-ACP  (cytosol)

123. 8-methyl-3-oxo-decanoyl-ACP:NADP+ oxidoreductase, EC 1.1.1.0
   NADPH + H+ + 8-methyl-3-oxo-decanoyl-ACP => NADP + 8-methyl-3-hydroxy-decanoyl-ACP  (cytosol)

124. 8-methyl-3-hydroxy-decanoyl-ACP hydro-lyase, EC 4.2.1.0
   8-methyl-3-hydroxy-decanoyl-ACP => H2O + 8-methyl-trans-dec-2-enoyl-ACP  (cytosol)

125. 8-methyl-trans-dec-2-enoyl-ACP:NADP+ oxidoreductase (A-specific), EC 1.3.1.0
   NADPH + H+ + 8-methyl-trans-dec-2-enoyl-ACP => NADP + 8-methyl-decanoyl-ACP  (cytosol)

126. 8-methyl-decanoyl-ACP:malonyl-[acyl-carrier-protein] C-acyltransferase (decarboxylating), EC 2.3.1.0
   Malonyl-acyl-carrierprotein- + 8-methyl-decanoyl-ACP => CO2 + ACP + 10-methyl-3-oxo-dodecanoyl-ACP  (cytosol)

127. 10-methyl-3-oxo-dodecanoyl-ACP:NADP+ oxidoreductase, EC 1.1.1.0
   NADPH + H+ + 10-methyl-3-oxo-dodecanoyl-ACP => NADP + 10-methyl-3-hydroxy-dodecanoyl-ACP  (cytosol)

128. 10-methyl-3-hydroxy-dodecanoyl-ACP hydro-lyase, EC 4.2.1.0
   10-methyl-3-hydroxy-dodecanoyl-ACP => H2O + 10-methyl-trans-dodec-2-enoyl-ACP  (cytosol)

129. 10-methyl-trans-dodec-2-enoyl-ACP:NADP+ oxidoreductase (A-specific), EC 1.3.1.0
   NADPH + H+ + 10-methyl-trans-dodec-2-enoyl-ACP => NADP + 10-methyl-dodecanoyl-ACP  (cytosol)

130. 10-methyl-dodecanoyl-ACP:malonyl-[acyl-carrier-protein] C-acyltransferase (decarboxylating), EC 2.3.1.0
   Malonyl-acyl-carrierprotein- + 10-methyl-dodecanoyl-ACP => CO2 + ACP + 12-methyl-3-oxo-tetra-decanoyl-ACP  (cytosol)

131. 12-methyl-3-oxo-tetra-decanoyl-ACP:NADP+ oxidoreductase, EC 1.1.1.0
   NADPH + H+ + 12-methyl-3-oxo-tetra-decanoyl-ACP => NADP + 12-methyl-3-hydroxy-tetra-decanoyl-ACP  (cytosol)

132. 12-methyl-3-hydroxy-tetra-decanoyl-ACP hydro-lyase, EC 4.2.1.0
   12-methyl-3-hydroxy-tetra-decanoyl-ACP => H2O + 12-methyl-trans-tetra-dec-2-enoyl-ACP  (cytosol)

133. 12-methyl-trans-tetra-dec-2-enoyl-ACP:NADP+ oxidoreductase (A-specific), EC 1.3.1.0
   NADPH + H+ + 12-methyl-trans-tetra-dec-2-enoyl-ACP => NADP + 12-methyl-tetra-decanoyl-ACP  (cytosol)

134. 12-methyl-tetra-decanoyl-ACP:malonyl-[acyl-carrier-protein] C-acyltransferase (decarboxylating), EC 2.3.1.0
   Malonyl-acyl-carrierprotein- + 12-methyl-tetra-decanoyl-ACP => CO2 + ACP + 14-methyl-3-oxo-hexa-decanoyl-ACP  (cytosol)

135. 14-methyl-3-oxo-hexa-decanoyl-ACP:NADP+ oxidoreductase, EC 1.1.1.0
   NADPH + H+ + 14-methyl-3-oxo-hexa-decanoyl-ACP => NADP + 14-methyl-3-hydroxy-hexa-decanoyl-ACP  (cytosol)

136. 14-methyl-3-hydroxy-hexa-decanoyl-ACP hydro-lyase, EC 4.2.1.0
   14-methyl-3-hydroxy-hexa-decanoyl-ACP => H2O + 14-methyl-trans-hexa-dec-2-enoyl-ACP  (cytosol)

137. 14-methyl-trans-hexa-dec-2-enoyl-ACP:NADP+ oxidoreductase (A-specific), EC 1.3.1.0
   NADPH + H+ + 14-methyl-trans-hexa-dec-2-enoyl-ACP => NADP + 14-methyl-hexa-decanoyl-ACP  (cytosol)

138. 14-methyl-hexa-decanoyl-ACP:[acyl-carrier-protein] transferase, EC 2.3.1.0
   CoA + 2 H+ + 14-methyl-hexa-decanoyl-ACP => fa12coa + ACP  (cytosol)

139. S-Adenosyl-L-methionine:tRNA (uracil-5-)-methyltransferase, EC 2.1.1.35
   S-Adenosyl-homocysteine + H+ + tRNA TpsiC => S-Adenosyl-L-methionine + tRNA UpsiC  (cytosol)
   KEGG R00594

140. 5,10-Methylenetetrahydrofolate:tRNA-UpsiC (uracil-5-)-methyltransferase, EC 2.1.1.74
   5-10-Methylenetetrahydrofolate + FADH2 + tRNA UpsiC => FAD + H+ + Tetrahydrofolate + tRNA TpsiC  (cytosol)
   KEGG R03704

Genes: P613_RS02945, P613_RS00665, P613_RS02155, P613_RS04465, P613_RS02305, P613_RS02150, P613_RS02250, P613_RS04155, P613_RS02875, P613_RS02165, P613_RS02735, P613_RS00550, P613_RS02160, P613_RS00175, P613_RS00170, P613_RS03835, P613_RS01685, P613_RS00215, P613_RS03565, P613_RS00065, P613_RS00505, P613_RS03020, P613_RS03615, P613_RS00575, P613_RS00180, P613_RS01535, P613_RS03500, P613_RS03570, P613_RS03535, P613_RS03705, P613_RS02500, P613_RS04020, P613_RS01895, P613_RS03530, P613_RS01900, P613_RS02180, P613_RS02455, P613_RS03905, P613_RS01140, P613_RS03695, P613_RS02395, P613_RS02490, P613_RS02205, P613_RS02415, P613_RS02950, P613_RS03520, P613_RS01675, P613_RS01670, P613_RS02915, P613_RS04180, P613_RS01680, P613_RS02405, P613_RS02485, P613_RS03610, P613_RS01240, P613_RS00305, P613_RS02390, P613_RS01910, P613_RS02410, P613_RS03065, P613_RS00905, P613_RS02470, P613_RS02380, P613_RS01805, P613_RS01890, P613_RS00655, P613_RS01715, P613_RS04040, P613_RS00595, P613_RS01075, P613_RS02475, P613_RS02975, P613_RS02450, P613_RS02425, P613_RS03505, P613_RS02400, P613_RS02385, P613_RS02435, P613_RS03915, P613_RS01660, P613_RS00020, P613_RS02465, P613_RS03960, P613_RS02430, P613_RS00555, P613_RS01120, P613_RS02505, P613_RS01905, P613_RS00485, P613_RS00900, P613_RS02175, P613_RS02550, P613_RS01105, P613_RS01815, P613_RS01655, P613_RS02555, P613_RS01940, P613_RS00540, P613_RS00545, P613_RS01885, P613_RS03485, P613_RS02495, P613_RS01915, P613_RS02420, P613_RS01265, P613_RS02440, P613_RS02445, P613_RS02460, P613_RS02000, P613_RS03645, P613_RS03660, P613_RS03670, P613_RS00290